# Cardiolipin Biosynthesis CL(22:6(4Z,7Z,10Z,13Z,16Z,19Z)/22:5(4Z,7Z,10Z,13Z,16Z)/16:1(9Z)/14:0) (SMP0254456)

Organism: Homo sapiens
Category: Metabolite Pathway / Metabolic

## Summary
Cardiolipin (CL) is an important component of the inner mitochondrial membrane where it constitutes about 20% of the total lipid composition. It is essential for the optimal function of numerous enzymes that are involved in mitochondrial energy metabolism (Wikipedia). Cardiolipin biosynthesis occurs mainly in the mitochondria, but there also exists an alternative synthesis route for CDP-diacylglycerol that takes place in the endoplasmic reticulum. This second route may supplement this pathway. All membrane-localized enzymes are coloured dark green in the image. First, dihydroxyacetone phosphate (or glycerone phosphate) from glycolysis is used by the cytosolic enzyme glycerol-3-phosphate dehydrogenase [NAD(+)] to synthesize sn-glycerol 3-phosphate. Second, the mitochondrial outer membrane enzyme glycerol-3-phosphate acyltransferase esterifies an acyl-group to the sn-1 position of sn-glycerol 3-phosphate to form 1-acyl-sn-glycerol 3-phosphate (lysophosphatidic acid or LPA). Third, the enzyme 1-acyl-sn-glycerol-3-phosphate acyltransferase converts LPA into phosphatidic acid (PA or 1,2-diacyl-sn-glycerol 3-phosphate) by esterifying an acyl-group to the sn-2 position of the glycerol backbone. PA is then transferred to the inner mitochondrial membrane to continue cardiolipin synthesis. Fourth, magnesium-dependent phosphatidate cytidylyltransferase catalyzes the conversion of PA into CDP-diacylglycerol. Fifth, CDP-diacylglycerol--glycerol-3-phosphate 3-phosphatidyltransferase synthesizes phosphatidylglycerophosphate (PGP). Sixth, phosphatidylglycerophosphatase and protein-tyrosine phosphatase dephosphorylates PGP to form phosphatidylglycerol (PG). Last, cardiolipin synthase catalyzes the synthesis of cardiolipin by transferring a phosphatidyl group from a second CDP-diacylglycerol to PG. It requires a divalent metal cation cofactor.

## References
PMID 16678169, PMID 21173190, PMID 22409430, PMID 16460752, PMID 24549054, PMID 7772607, PMID 14702039, PMID 17974005